One subsystem of Phenylobacterium-zucineum (paromita98/RECONSTRUCTION-OF-GENOME-SCALE-METABOLIC-MODEL), a genome-scale metabolic model of Phenylobacterium zucineum: 6 reactions and 6 genes.

1. Dodecanoyl-[acyl-carrier-protein] hydrolase, EC 3.1.2.21
   H2O + Dodecanoyl-ACP → H+ + ACP + ddca  (cytosol)
   Genes: NC_011143_1_166712_164898 or NC_011143_1_252048_249799 or NC_011144_1_1187991_1190270 or NC_011144_1_1671733_1669280 or NC_011144_1_1673656_1675590 or NC_011144_1_3221636_3219561

2. fatty-acyl-ACP hydrolase, EC 3.1.2.14
   H2O + Decanoyl-ACP → H+ + ACP + Decanoate  (cytosol)

3. fatty-acyl-ACP hydrolase, EC 3.1.2.14
   H2O + Myristoyl-ACP → H+ + ACP + Myristic acid  (cytosol)

4. fatty-acyl-ACP hydrolase, EC 3.1.2.14
   H2O + Octanoyl-ACP → H+ + ACP + octanoate  (cytosol)

5. fatty-acyl-ACP hydrolase, EC 3.1.2.14
   H2O + Octadecanoyl-ACP → H+ + ACP + ocdca  (cytosol)

6. RXN-9548, EC 3.1.2.14
   H2O + Stearoyl-[acyl-carrier protein] → H+ + ACP + ocdca  (cytosol)

Genes: NC_011143_1_166712_164898, NC_011143_1_252048_249799, NC_011144_1_1187991_1190270, NC_011144_1_1671733_1669280, NC_011144_1_1673656_1675590, NC_011144_1_3221636_3219561

Subsystem: palmitoleate biosynthesis II (plants and bacteria)